A KEGG organism pathway
Organism: Brucella suis 1330 (Prokaryotes > Bacteria > Alphaproteobacteria > Brucella) (part 6 of 7)
Projected from a reference pathway through KEGG orthologs, so not all of it need apply to this organism.

Further reactions:
* 2-Oxoglutarate <=> Succinyl-CoA. 2-Oxoglutarate + CoA + NAD+ <=> Succinyl-CoA + CO2 + NADH + H+ (R08549, EC 1.2.1.105). Catalysed by 2-oxoglutarate dehydrogenase E1 component: sucA; dihydrolipoyl dehydrogenase: lpdA-1, lpdA-2, lpdA-3; 2-oxoglutarate dehydrogenase E2 component (dihydrolipoamide succinyltransferase): sucB.
* D-Glutamate <=> D-Glutamine. D-Glutamine + H2O <=> D-Glutamate + Ammonia (R01579, EC 3.5.1.2). Catalysed by glutaminase: BRA0340; phosphoribosylformylglycinamidine synthase subunit PurQ / glutaminase: purQ.
* (3S)-Citramalyl-CoA <=> (S)-2-Methylmalate. Succinyl-CoA + (S)-2-Methylmalate <=> Succinate + (3S)-Citramalyl-CoA (R03154, EC 2.8.3.22). Catalysed by itaconate CoA-transferase: BRA0166.
* Succinate semialdehyde <=> 2,4-Dihydroxyhept-2-enedioate. Succinate semialdehyde + Pyruvate <=> 2,4-Dihydroxyhept-2-enedioate (R01647, EC 4.1.2.52). Catalysed by 4-hydroxy-2-oxoheptanedioate aldolase: BR0844, BRA1156.
* 2-Hydroxy-6-oxoocta-2,4,7-trienoate <=> 3-Vinylcatechol. 3-Vinylcatechol + Oxygen <=> 2-Hydroxy-6-oxoocta-2,4,7-trienoate (R05404, EC 1.13.11.2). Catalysed by catechol 2,3-dioxygenase: BR0848.
* 2-Methylpropanoyl-CoA <=> 2-Methylprop-2-enoyl-CoA. 2-Methylpropanoyl-CoA + Acceptor <=> 2-Methylprop-2-enoyl-CoA + Reduced acceptor (R02661, EC 1.3.8.1, 1.3.8.7). Catalysed by butyryl-CoA dehydrogenase: BRA0447; acyl-CoA dehydrogenase: BRA0799.
* 2-Methylprop-2-enoyl-CoA <=> (S)-3-Hydroxyisobutyryl-CoA. 2-Methylprop-2-enoyl-CoA + H2O <=> (S)-3-Hydroxyisobutyryl-CoA (R04224, EC 4.2.1.17). Catalysed by enoyl-CoA hydratase: BR2184, BRA0222, BRA1087; 3-hydroxyacyl-CoA dehydrogenase / enoyl-CoA hydratase / 3-hydroxybutyryl-CoA epimerase: fadB.
* (S)-3-Hydroxyisobutyrate <=> (S)-Methylmalonate semialdehyde. (S)-3-Hydroxyisobutyrate + NAD+ <=> (S)-Methylmalonate semialdehyde + NADH + H+ (R05066, EC 1.1.1.31). Catalysed by 3-hydroxyisobutyrate dehydrogenase: mmsB (BR1314).
* (S)-Methylmalonate semialdehyde <=> Propanoyl-CoA. (S)-Methylmalonate semialdehyde + CoA + NAD+ <=> Propanoyl-CoA + CO2 + NADH + H+ (R00935, EC 1.2.1.27). Catalysed by malonate-semialdehyde dehydrogenase (acetylating) / methylmalonate-semialdehyde dehydrogenase: mmsA.
* (S)-Methylmalonate semialdehyde <=> Methylmalonate. (S)-Methylmalonate semialdehyde + NAD+ + H2O <=> Methylmalonate + NADH + H+ (R03869, EC 1.2.1.3). Catalysed by aldehyde dehydrogenase (NAD+): BRA0673, BRA1014.
* (S)-Methylmalonate semialdehyde <=> L-3-Aminoisobutanoate. L-Alanine + (S)-Methylmalonate semialdehyde <=> Pyruvate + L-3-Aminoisobutanoate (R04187, EC 2.6.1.18). Catalysed by beta-alanine--pyruvate transaminase: BRA0926.
* 2-Methylpropanoyl-CoA <=> [Dihydrolipoyllysine-residue (2-methylpropanoyl)transferase] S-(2-methylpropanoyl)dihydrolipoyllysine. 2-Methylpropanoyl-CoA + Enzyme N6-(dihydrolipoyl)lysine <=> CoA + [Dihydrolipoyllysine-residue (2-methylpropanoyl)transferase] S-(2-methylpropanoyl)dihydrolipoyllysine (R02662, EC 2.3.1.168). Catalysed by 2-oxoisovalerate dehydrogenase E2 component (dihydrolipoyl transacylase): BRA0526.
* D-Phenylalanine <=> Phenylpyruvate. D-Phenylalanine + H2O + Quinone <=> Phenylpyruvate + Ammonia + Hydroquinone (R01374, EC 1.4.5.1). Catalysed by D-amino-acid dehydrogenase: dadA (BRA0924).
* D-Phenylalanine <=> Phenylpyruvate. D-Phenylalanine + 2-Oxoglutarate <=> Phenylpyruvate + D-Glutamate (R01582, EC 2.6.1.21). Catalysed by D-alanine transaminase: BRA0934.
* 2-Phenylacetamide <=> Phenylacetic acid. 2-Phenylacetamide + H2O <=> Phenylacetic acid + Ammonia (R02540, EC 3.5.1.4). Catalysed by amidase: BRA0099, BRA1103.
* 3-Fumarylpyruvate <=> Fumarate + Pyruvate. 3-Fumarylpyruvate + H2O <=> Fumarate + Pyruvate (R01085, EC 3.7.1.20). Catalysed by fumarylpyruvate hydrolase: BR0063.
* Itaconate <=> Itaconyl-CoA. ATP + Itaconate + CoA <=> ADP + Orthophosphate + Itaconyl-CoA (R02404, EC 6.2.1.5). Catalysed by succinyl-CoA synthetase alpha subunit: sucD; succinyl-CoA synthetase beta subunit: sucC.
* Itaconate <=> Itaconyl-CoA. Succinyl-CoA + Itaconate <=> Succinate + Itaconyl-CoA (R02407, EC 2.8.3.-). Catalysed by itaconate CoA-transferase: BRA0166.
* Glycerone phosphate <=> Methylglyoxal. Glycerone phosphate <=> Methylglyoxal + Orthophosphate (R01016, EC 4.2.3.3). Catalysed by methylglyoxal synthase: mgsA (BRA1048).
* D-Ribulose 5-phosphate <=> D-Ribulose. ATP + D-Ribulose <=> ADP + D-Ribulose 5-phosphate (R01526, EC 2.7.1.47). Catalysed by D-ribulokinase: BRA0269.
* D-Ribulose <=> Ribitol. Ribitol + NAD+ <=> D-Ribulose + NADH + H+ (R01895, EC 1.1.1.56). Catalysed by ribitol 2-dehydrogenase: BRA0268.
* GTP <=> GMP. GTP + H2O <=> GMP + Diphosphate (R00426, EC 3.6.1.9). Catalysed by nucleoside triphosphate diphosphatase: BR1067.
* GTP <=> Guanosine 3'-diphosphate 5'-triphosphate. ATP + GTP <=> AMP + Guanosine 3'-diphosphate 5'-triphosphate (R00429, EC 2.7.6.5). Catalysed by GTP diphosphokinase / guanosine-3',5'-bis(diphosphate) 3'-diphosphatase: BR0652.
* Guanosine 3'-diphosphate 5'-triphosphate <=> Guanosine 3',5'-bis(diphosphate). Guanosine 3'-diphosphate 5'-triphosphate + H2O <=> Guanosine 3',5'-bis(diphosphate) + Orthophosphate (R03409, EC 3.6.1.11, 3.6.1.40). Catalysed by exopolyphosphatase / guanosine-5'-triphosphate,3'-diphosphate pyrophosphatase: BR0749, BRA0685.
* Guanosine 3',5'-bis(diphosphate) <=> GDP. Guanosine 3',5'-bis(diphosphate) + H2O <=> GDP + Diphosphate (R00336, EC 3.1.7.2). Catalysed by GTP diphosphokinase / guanosine-3',5'-bis(diphosphate) 3'-diphosphatase: BR0652.
* GDP <=> GTP. GTP + Pyruvate <=> GDP + Phosphoenolpyruvate (R00430, EC 2.7.1.40). Catalysed by pyruvate kinase: pyk.
* Guanine <=> GMP. GMP + Diphosphate <=> Guanine + 5-Phospho-alpha-D-ribose 1-diphosphate (R01229, EC 2.4.2.22, 2.4.2.8). Catalysed by hypoxanthine phosphoribosyltransferase: hpt (BR1985); xanthine phosphoribosyltransferase: BR1046.
* Xanthine <=> Xanthosine 5'-phosphate. Xanthosine 5'-phosphate + Diphosphate <=> Xanthine + 5-Phospho-alpha-D-ribose 1-diphosphate (R02142, EC 2.4.2.22, 2.4.2.8). Catalysed by hypoxanthine phosphoribosyltransferase: hpt; xanthine phosphoribosyltransferase: BR1046.
* Xanthosine 5'-phosphate <=> Xanthosine. Xanthosine 5'-phosphate + H2O <=> Xanthosine + Orthophosphate (R02719, EC 3.1.3.5). Catalysed by 5'/3'-nucleotidase: surE.
* dGTP <=> dGMP. dGTP + H2O <=> dGMP + Diphosphate (R01855, EC 3.6.1.-). Catalysed by XTP/dITP diphosphohydrolase: BR0175.
* dGTP <=> Deoxyguanosine. dGTP + H2O <=> Deoxyguanosine + Triphosphate (R01856, EC 3.1.5.1). Catalysed by dGTPase: dgt (BR0876).
* Deoxyguanosine <=> dGMP. dGMP + H2O <=> Deoxyguanosine + Orthophosphate (R01968, EC 3.1.3.5, 3.1.3.89). Catalysed by 5'/3'-nucleotidase: surE; 5'-nucleotidase: BR0666.
* Dihydrofolate <=> Folate. Dihydrofolate + NAD+ <=> Folate + NADH + H+ (R02235, EC 1.5.1.3). Catalysed by dihydrofolate reductase: folA.
* Folate <=> Tetrahydrofolate. Tetrahydrofolate + 2 NAD+ <=> Folate + 2 NADH + 2 H+ (R00937, EC 1.5.1.3). Catalysed by dihydrofolate reductase: folA.
* Tetrahydrofolate <=> 10-Formyltetrahydrofolate. 10-Formyltetrahydrofolate + H2O <=> Formate + Tetrahydrofolate (R00944, EC 3.5.1.10). Catalysed by formyltetrahydrofolate deformylase: purU (BRA0909).
* Folinic acid <=> 5,10-Methenyltetrahydrofolate. ATP + Folinic acid + H+ <=> ADP + Orthophosphate + 5,10-Methenyltetrahydrofolate (R02301, EC 6.3.3.2). Catalysed by 5-formyltetrahydrofolate cyclo-ligase: BR1723.
* Tetrahydrofolate <=> 10-Formyltetrahydrofolate. L-Methionyl-tRNA + 10-Formyltetrahydrofolate <=> Tetrahydrofolate + N-Formylmethionyl-tRNA (R03940, EC 2.1.2.9). Catalysed by methionyl-tRNA formyltransferase: fmt (BRA1034).
* Tetrahydrofolate <=> 5,10-Methenyltetrahydrofolate. 5'-Phosphoribosylglycinamide + 5,10-Methenyltetrahydrofolate + H2O <=> 5'-Phosphoribosyl-N-formylglycinamide + Tetrahydrofolate (R04326, EC 2.1.2.2). Catalysed by phosphoribosylglycinamide formyltransferase 1: purN.
* Folate <=> Tetrahydrofolate. Tetrahydrofolate + 2 NADP+ <=> Folate + 2 NADPH + 2 H+ (R00940, EC 1.5.1.3). Catalysed by dihydrofolate reductase: folA.
* Dihydrofolate <=> Folate. Dihydrofolate + NADP+ <=> Folate + NADPH + H+ (R02236, EC 1.5.1.3). Catalysed by dihydrofolate reductase: folA.
* L-Methionine <=> Methanethiol. O-Acetyl-L-homoserine + Methanethiol <=> L-Methionine + Acetate (R00651, EC 2.5.1.49). Catalysed by O-acetylhomoserine (thiol)-lyase: BR0793.
* Thiosulfate <=> Sulfite. Thiosulfate + Cyanide ion <=> Sulfite + Thiocyanate (R01931, EC 2.8.1.1). Catalysed by thiosulfate/3-mercaptopyruvate sulfurtransferase: BR1055.
* AMP <=> Adenine. AMP + H2O <=> Adenine + D-Ribose 5-phosphate (R00182, EC 3.2.2.4). Catalysed by AMP nucleosidase: amn (BR0623).
* Adenosine <=> Adenine. Adenosine + Orthophosphate <=> Adenine + alpha-D-Ribose 1-phosphate (R01561, EC 2.4.2.1). Catalysed by purine-nucleoside/S-methyl-5'-thioadenosine phosphorylase / adenosine deaminase: BR1530.
* AMP <=> Adenine. AMP + Diphosphate <=> Adenine + 5-Phospho-alpha-D-ribose 1-diphosphate (R00190, EC 2.4.2.7). Catalysed by adenine phosphoribosyltransferase: apt (BR1540).
* ATP <=> AMP. ATP + H2O <=> AMP + Diphosphate (R00087, EC 3.6.1.9). Catalysed by nucleoside triphosphate diphosphatase: BR1067.
* dATP <=> dADP. dATP + Pyruvate <=> dADP + Phosphoenolpyruvate (R01138, EC 2.7.1.40). Catalysed by pyruvate kinase: pyk.
* dADP <=> dAMP. ATP + dAMP <=> ADP + dADP (R01547, EC 2.7.4.3). Catalysed by adenylate kinase: BR0724, adk.
* dAMP <=> Deoxyadenosine. dAMP + H2O <=> Deoxyadenosine + Orthophosphate (R02088, EC 3.1.3.5, 3.1.3.89). Catalysed by 5'/3'-nucleotidase: surE; 5'-nucleotidase: BR0666.
* L-Methionine <=> Methanethiol. L-Methionine + H2O <=> Methanethiol + Ammonia + 2-Oxobutanoate (R00654, EC 4.4.1.11). Catalysed by methionine-gamma-lyase: BR1965.
* Cob(II)yrinate a,c diamide <=> Cob(I)yrinate a,c diamide. 2 Cob(II)yrinate a,c diamide + Reduced FMN <=> 2 Cob(I)yrinate a,c diamide + FMN + 2 H+ (R05218, EC 1.16.8.-). Catalysed by cob(II)yrinic acid a,c-diamide reductase: BR1292.
* Cob(I)yrinate a,c diamide <=> Adenosyl cobyrinate a,c diamide. Cob(I)yrinate a,c diamide + ATP <=> Adenosyl cobyrinate a,c diamide + Triphosphate (R05220, EC 2.5.1.17). Catalysed by cob(I)alamin adenosyltransferase: BR1975; cob(I)alamin adenosyltransferase: cobO.
* 1-(5'-Phosphoribosyl)-5-amino-4-imidazolecarboxamide <=> 5-Amino-4-imidazolecarboxyamide. 1-(5'-Phosphoribosyl)-5-amino-4-imidazolecarboxamide + Diphosphate <=> 5-Amino-4-imidazolecarboxyamide + 5-Phospho-alpha-D-ribose 1-diphosphate (R04378, EC 2.4.2.7). Catalysed by adenine phosphoribosyltransferase: apt.
* Hypoxanthine <=> Adenine. Adenine + H2O <=> Hypoxanthine + Ammonia (R01244, EC 3.5.4.2). Catalysed by adenine deaminase: ade (BRA0653).
* IMP <=> Hypoxanthine. IMP + Diphosphate <=> Hypoxanthine + 5-Phospho-alpha-D-ribose 1-diphosphate (R01132, EC 2.4.2.8). Catalysed by hypoxanthine phosphoribosyltransferase: hpt.
* Dimethylallyl diphosphate <=> tRNA containing 6-isopentenyladenosine. Dimethylallyl diphosphate + tRNA adenine <=> Diphosphate + tRNA containing 6-isopentenyladenosine (R01122, EC 2.5.1.75). Catalysed by tRNA dimethylallyltransferase: miaA (BR1390).
* 3-Methyl-2-oxobutanoic acid <=> [Dihydrolipoyllysine-residue (2-methylpropanoyl)transferase] S-(2-methylpropanoyl)dihydrolipoyllysine. 3-Methyl-2-oxobutanoic acid + Enzyme N6-(lipoyl)lysine <=> [Dihydrolipoyllysine-residue (2-methylpropanoyl)transferase] S-(2-methylpropanoyl)dihydrolipoyllysine + CO2 (R01701, EC 1.2.4.4). Catalysed by 2-oxoisovalerate dehydrogenase E1 component subunit alpha: BRA0524; 2-oxoisovalerate dehydrogenase E1 component subunit beta: BRA0525; 2-oxoisovalerate dehydrogenase E1 component: BRA0032.
* 2-Oxobutanoate <=> 2-(alpha-Hydroxypropyl)thiamine diphosphate. 2-Oxobutanoate + Thiamin diphosphate <=> 2-(alpha-Hydroxypropyl)thiamine diphosphate + CO2 (R10996, EC 1.2.4.4). Catalysed by 2-oxoisovalerate dehydrogenase E1 component subunit alpha: BRA0524; 2-oxoisovalerate dehydrogenase E1 component subunit beta: BRA0525; 2-oxoisovalerate dehydrogenase E1 component: BRA0032.
* 2-(alpha-Hydroxypropyl)thiamine diphosphate <=> Enzyme N6-(S-propyldihydrolipoyl)lysine. 2-(alpha-Hydroxypropyl)thiamine diphosphate + Enzyme N6-(lipoyl)lysine <=> Enzyme N6-(S-propyldihydrolipoyl)lysine + Thiamin diphosphate (R10997, EC 1.2.4.4). Catalysed by 2-oxoisovalerate dehydrogenase E1 component subunit alpha: BRA0524; 2-oxoisovalerate dehydrogenase E1 component subunit beta: BRA0525; 2-oxoisovalerate dehydrogenase E1 component: BRA0032.
* (S)-3-Methyl-2-oxopentanoic acid <=> [Dihydrolipoyllysine-residue (2-methylpropanoyl)transferase] S-(2-methylbutanoyl)dihydrolipoyllysine. (S)-3-Methyl-2-oxopentanoic acid + Enzyme N6-(lipoyl)lysine <=> [Dihydrolipoyllysine-residue (2-methylpropanoyl)transferase] S-(2-methylbutanoyl)dihydrolipoyllysine + CO2 (R04225, EC 1.2.4.4). Catalysed by 2-oxoisovalerate dehydrogenase E1 component subunit alpha: BRA0524; 2-oxoisovalerate dehydrogenase E1 component subunit beta: BRA0525; 2-oxoisovalerate dehydrogenase E1 component: BRA0032.
* (S)-2-Methylbutanoyl-CoA <=> [Dihydrolipoyllysine-residue (2-methylpropanoyl)transferase] S-(2-methylbutanoyl)dihydrolipoyllysine. (S)-2-Methylbutanoyl-CoA + Enzyme N6-(dihydrolipoyl)lysine <=> CoA + [Dihydrolipoyllysine-residue (2-methylpropanoyl)transferase] S-(2-methylbutanoyl)dihydrolipoyllysine (R03174, EC 2.3.1.168). Catalysed by 2-oxoisovalerate dehydrogenase E2 component (dihydrolipoyl transacylase): BRA0526.
* alpha-D-Glucose <=> D-Fructose (R00878, EC 5.3.1.5). Catalysed by xylose isomerase: xylA (BR0547).
* D-Fructose <=> D-Fructose 6-phosphate. ATP + D-Fructose <=> ADP + D-Fructose 6-phosphate (R00760, EC 2.7.1.4). Catalysed by fructokinase: cscK (BR0115).
* D-Fructose 1-phosphate <=> Glycerone phosphate. D-Fructose 1-phosphate <=> Glycerone phosphate + D-Glyceraldehyde (R02568, EC 4.1.2.13). Catalysed by fructose-bisphosphate aldolase, class II: fbaA.
* D-Mannose <=> D-Mannose 6-phosphate. Protein N(pi)-phospho-L-histidine + D-Mannose <=> Protein histidine + D-Mannose 6-phosphate (R02630, EC 2.7.1.191). Catalysed by mannose PTS system EIIA component: BR2094.
* alpha-D-Glucose <=> beta-D-Glucose (R01602, EC 5.1.3.3). Catalysed by aldose 1-epimerase: galM.
* beta-D-Glucose <=> beta-D-Glucose 6-phosphate. ATP + beta-D-Glucose <=> ADP + beta-D-Glucose 6-phosphate (R01600, EC 2.7.1.2). Catalysed by glucokinase: glk.
* CTP <=> CMP. CTP + H2O <=> CMP + Diphosphate (R00515, EC 3.6.1.9, 3.6.1.-). Catalysed by nucleoside triphosphate diphosphatase: BR1067; nucleoside triphosphate pyrophosphatase: maf-1 (BR0248), maf-2 (BR2068).
* CMP <=> Cytidine. CMP + H2O <=> Cytidine + Orthophosphate (R00511, EC 3.1.3.5). Catalysed by 5'/3'-nucleotidase: surE.
* CDP <=> CMP. ATP + CMP <=> ADP + CDP (R00512, EC 2.7.4.25). Catalysed by CMP/dCMP kinase: cmk (BR0026).
* dCTP <=> dUTP. dCTP + H2O <=> dUTP + Ammonia (R02325, EC 3.5.4.13). Catalysed by dCTP deaminase: BR0306.
* dUDP <=> dUMP. ATP + dUMP <=> ADP + dUDP (R02098, EC 2.7.4.9). Catalysed by dTMP kinase: tmk.
* D-Lysine <=> 6-Amino-2-oxohexanoate. D-Lysine + 2-Oxo acid <=> 6-Amino-2-oxohexanoate + D-Amino acid (R02851, EC 2.6.1.21). Catalysed by D-alanine transaminase: BRA0934.
* L-Serine <=> Dehydroalanine. L-Serine <=> Dehydroalanine + H2O (R00590, EC 4.3.1.17). Catalysed by L-serine dehydratase: sda.
* L-Serine <=> 5,10-Methylenetetrahydromethanopterin. L-Serine + 5,6,7,8-Tetrahydromethanopterin <=> 5,10-Methylenetetrahydromethanopterin + Glycine + H2O (R09099, EC 2.1.2.1). Catalysed by glycine hydroxymethyltransferase: glyA.
* N-Acetyl-D-glucosamine <=> N-Acetyl-alpha-D-glucosamine 1-phosphate. N-Acetyl-D-glucosamine + ATP <=> N-Acetyl-alpha-D-glucosamine 1-phosphate + ADP (R08968, EC 2.7.1.162, 2.7.1.-). Catalysed by N-acetylmuramate 1-kinase: BR2100.
* Chitobiose <=> N-Acetyl-D-glucosamine. Chitobiose + H2O <=> 2 N-Acetyl-D-glucosamine (R00022, EC 3.2.1.52). Catalysed by beta-N-acetylhexosaminidase: BR0879.
* Uroporphyrinogen I <=> Coproporphyrinogen I. Uroporphyrinogen I <=> Coproporphyrinogen I + 4 CO2 (R04972, EC 4.1.1.37). Catalysed by uroporphyrinogen decarboxylase: hemE.
* Heme <=> Heme O. Heme + H2O + trans,trans-Farnesyl diphosphate <=> Heme O + Diphosphate (R07411, EC 2.5.1.141). Catalysed by heme o synthase: ctaB (BR0469).
* Heme O <=> Heme A. Heme O + H2O + 2 Acceptor <=> Heme A + 2 Reduced acceptor (R07412, EC 1.17.99.9). Catalysed by heme a synthase: BR0787.
* Hydroxyproline <=> L-1-Pyrroline-3-hydroxy-5-carboxylate. Hydroxyproline + NAD+ <=> L-1-Pyrroline-3-hydroxy-5-carboxylate + NADH + H+ (R03291, EC 1.5.1.2). Catalysed by pyrroline-5-carboxylate reductase: proC.
* Hydroxyproline <=> L-1-Pyrroline-3-hydroxy-5-carboxylate. Hydroxyproline + NADP+ <=> L-1-Pyrroline-3-hydroxy-5-carboxylate + NADPH + H+ (R03293, EC 1.5.1.2). Catalysed by pyrroline-5-carboxylate reductase: proC.
* alpha-D-Ribose 1-phosphate <=> D-Ribose 5-phosphate (R01057, EC 5.4.2.2). Catalysed by phosphoglucomutase: pgm.
* UMP <=> UTP. UTP + H2O <=> UMP + Diphosphate (R00662, EC 3.6.1.9, 3.6.1.-). Catalysed by nucleoside triphosphate diphosphatase: BR1067; nucleoside triphosphate pyrophosphatase: maf-1, maf-2.
* UMP <=> Uridine. UMP + H2O <=> Uridine + Orthophosphate (R00963, EC 3.1.3.5). Catalysed by 5'/3'-nucleotidase: surE.
* UMP <=> Uracil. UMP + Diphosphate <=> Uracil + 5-Phospho-alpha-D-ribose 1-diphosphate (R00966, EC 2.4.2.9). Catalysed by uracil phosphoribosyltransferase: upp (BRA1067).
* Thiamin diphosphate <=> Thiamin triphosphate. Thiamin diphosphate + ADP <=> Thiamin triphosphate + AMP (R11319, EC 2.7.4.3). Catalysed by adenylate kinase: BR0724, adk.
* Inositol 1-phosphate <=> myo-Inositol. Inositol 1-phosphate + H2O <=> myo-Inositol + Orthophosphate (R01185, EC 3.1.3.25). Catalysed by myo-inositol-1(or 4)-monophosphatase: BR1711, BRA0212, BRA0717.
* myo-Inositol <=> 2,4,6/3,5-Pentahydroxycyclohexanone. myo-Inositol + NAD+ <=> 2,4,6/3,5-Pentahydroxycyclohexanone + NADH + H+ (R01183, EC 1.1.1.18). Catalysed by myo-inositol 2-dehydrogenase / D-chiro-inositol 1-dehydrogenase: idhA (BRA0711).
* 2,4,6/3,5-Pentahydroxycyclohexanone <=> 3D-3,5/4-Trihydroxycyclohexane-1,2-dione. 2,4,6/3,5-Pentahydroxycyclohexanone <=> 3D-3,5/4-Trihydroxycyclohexane-1,2-dione + H2O (R02782, EC 4.2.1.44). Catalysed by inosose dehydratase: iolE (BRA0715).
* 3D-3,5/4-Trihydroxycyclohexane-1,2-dione <=> 5-Deoxy-D-glucuronate. 3D-3,5/4-Trihydroxycyclohexane-1,2-dione + H2O <=> 5-Deoxy-D-glucuronate (R08603, EC 3.7.1.22). Catalysed by 3D-(3,5/4)-trihydroxycyclohexane-1,2-dione acylhydrolase (decyclizing): iolD (BRA0714).
* Menaquinone <=> Menaquinol. Menaquinone + H+ + NADH <=> Menaquinol + NAD+ (R02964, EC 1.6.5.2). Catalysed by NAD(P)H dehydrogenase (quinone): wrbA (BR1049).
* 4-Hydroxybenzoate <=> 3,4-Dihydroxybenzoate. 4-Hydroxybenzoate + Oxygen + NADPH + H+ <=> 3,4-Dihydroxybenzoate + NADP+ + H2O (R01298, EC 1.14.13.2). Catalysed by p-hydroxybenzoate 3-monooxygenase: pobA (BRA0641).
* 2-Polyprenyl-6-methoxyphenol <=> 2-Polyprenyl-6-methoxy-1,4-benzoquinone. 2-Polyprenyl-6-methoxyphenol + Oxygen <=> 2-Polyprenyl-6-methoxy-1,4-benzoquinone + H2O (R08773, EC 1.14.13.-). Catalysed by 2-octaprenyl-6-methoxyphenol hydroxylase: BR1899, ubiH.
* 2-Polyprenyl-6-methoxy-1,4-benzoquinone <=> 2-Polyprenyl-3-methyl-6-methoxy-1,4-benzoquinone. 2-Polyprenyl-6-methoxy-1,4-benzoquinone + S-Adenosyl-L-methionine <=> 2-Polyprenyl-3-methyl-6-methoxy-1,4-benzoquinone + S-Adenosyl-L-homocysteine (R08774). Catalysed by demethylmenaquinone methyltransferase / 2-methoxy-6-polyprenyl-1,4-benzoquinol methylase: ubiE.
* Links Ubiquinol and Ubiquinone. 2 Ubiquinol + Oxygen + 4 H+ <=> 2 Ubiquinone + 2 H2O + 4 H+ (R11325, EC 7.1.1.7). Catalysed by cytochrome bd ubiquinol oxidase subunit I: cydA (BRA0510); cytochrome bd ubiquinol oxidase subunit II: cydB (BRA0511).
* Links Ubiquinol and Ubiquinone. 2 Ubiquinol + Oxygen + 8 H+ <=> 2 Ubiquinone + 2 H2O + 8 H+ (R11335, EC 7.1.1.3). Catalysed by cytochrome o ubiquinol oxidase subunit II: cyoA (BR0042); cytochrome o ubiquinol oxidase subunit I: qoxB (BR0043).
* Carboxynorspermidine <=> Norspermidine. Carboxynorspermidine <=> Norspermidine + CO2 (R09082, EC 4.1.1.96). Catalysed by carboxynorspermidine decarboxylase: nspC (BR0334).
* meso-2,6-Diaminoheptanedioate <=> UDP-N-acetylmuramoyl-L-alanyl-gamma-D-glutamyl-meso-2,6-diaminopimelate. ATP + UDP-N-acetylmuramoyl-L-alanyl-D-glutamate + meso-2,6-Diaminoheptanedioate <=> ADP + Orthophosphate + UDP-N-acetylmuramoyl-L-alanyl-gamma-D-glutamyl-meso-2,6-diaminopimelate (R02788, EC 6.3.2.13). Catalysed by UDP-N-acetylmuramoyl-L-alanyl-D-glutamate--2,6-diaminopimelate ligase: murE (BR1436).
* UDP-N-acetylmuramoyl-L-alanyl-gamma-D-glutamyl-meso-2,6-diaminopimelate <=> UDP-N-acetylmuramoyl-L-alanyl-D-glutamyl-6-carboxy-L-lysyl-D-alanyl-D-alanine. ATP + UDP-N-acetylmuramoyl-L-alanyl-gamma-D-glutamyl-meso-2,6-diaminopimelate + D-Alanyl-D-alanine <=> ADP + Orthophosphate + UDP-N-acetylmuramoyl-L-alanyl-D-glutamyl-6-carboxy-L-lysyl-D-alanyl-D-alanine (R04617, EC 6.3.2.10). Catalysed by UDP-N-acetylmuramoyl-tripeptide--D-alanyl-D-alanine ligase: murF (BR1435).
* UDP-N-acetylmuramoyl-L-alanyl-D-glutamyl-6-carboxy-L-lysyl-D-alanyl-D-alanine <=> Undecaprenyl-diphospho-N-acetylmuramoyl-L-alanyl-D-glutamyl-meso-2,6-diaminopimeloyl-D-alanyl-D-alanine. UDP-N-acetylmuramoyl-L-alanyl-D-glutamyl-6-carboxy-L-lysyl-D-alanyl-D-alanine + di-trans,poly-cis-Undecaprenyl phosphate <=> UMP + Undecaprenyl-diphospho-N-acetylmuramoyl-L-alanyl-D-glutamyl-meso-2,6-diaminopimeloyl-D-alanyl-D-alanine (R05630, EC 2.7.8.13). Catalysed by phospho-N-acetylmuramoyl-pentapeptide-transferase: mraY (BR1434).
* Undecaprenyl-diphospho-N-acetylmuramoyl-L-alanyl-D-glutamyl-meso-2,6-diaminopimeloyl-D-alanyl-D-alanine <=> Undecaprenyl-diphospho-N-acetylmuramoyl-(N-acetylglucosamine)-L-alanyl-D-glutamyl-meso-2,6-diaminopimeloyl-D-alanyl-D-alanine. Undecaprenyl-diphospho-N-acetylmuramoyl-L-alanyl-D-glutamyl-meso-2,6-diaminopimeloyl-D-alanyl-D-alanine + UDP-N-acetyl-alpha-D-glucosamine <=> Undecaprenyl-diphospho-N-acetylmuramoyl-(N-acetylglucosamine)-L-alanyl-D-glutamyl-meso-2,6-diaminopimeloyl-D-alanyl-D-alanine + UDP (R05032, EC 2.4.1.227). Catalysed by UDP-N-acetylglucosamine--N-acetylmuramyl-(pentapeptide) pyrophosphoryl-undecaprenol N-acetylglucosamine transferase: murG (BR1431).
* UDP-glucose <=> D-Glucose 1-phosphate. UDP-glucose + H2O <=> UMP + D-Glucose 1-phosphate (R00287, EC 3.6.1.9). Catalysed by nucleoside triphosphate diphosphatase: BR1067.
* D-Glucuronolactone <=> D-Glucarate. D-Glucuronolactone + NAD+ + 2 H2O <=> D-Glucarate + NADH + H+ (R02957, EC 1.2.1.3). Catalysed by aldehyde dehydrogenase (NAD+): BRA0673, BRA1014.
* 2,5-Dioxopentanoate <=> 2-Oxoglutarate. 2,5-Dioxopentanoate + NAD+ + H2O <=> 2-Oxoglutarate + NADH + H+ (R11768, EC 1.2.1.-). Catalysed by alpha-ketoglutaric semialdehyde dehydrogenase: BR0210.
* O-Succinyl-L-homoserine <=> L-Homocysteine. O-Succinyl-L-homoserine + Hydrogen sulfide <=> L-Homocysteine + Succinate (R01288, EC 2.5.1.-). Catalysed by O-succinylhomoserine sulfhydrylase: metZ (BR0305).
* Indole-3-acetaldehyde <=> Indole-3-acetate. Indole-3-acetaldehyde + NAD+ + H2O <=> Indole-3-acetate + NADH + H+ (R02678, EC 1.2.1.3). Catalysed by aldehyde dehydrogenase (NAD+): BRA0673, BRA1014.
* (Indol-3-yl)acetamide <=> Indole-3-acetate. (Indol-3-yl)acetamide + H2O <=> Indole-3-acetate + Ammonia (R03096, EC 3.5.1.4). Catalysed by amidase: BRA0099, BRA1103.
* 3-Oxoadipyl-CoA <=> 3-Oxoadipate. Succinyl-CoA + 3-Oxoadipate <=> Succinate + 3-Oxoadipyl-CoA (R02990, EC 2.8.3.6). Catalysed by 3-oxoadipate CoA-transferase, alpha subunit: pcaI (BRA0638); 3-oxoadipate CoA-transferase, beta subunit: pcaJ (BRA0637).
* 3-Hydroxyanthranilate <=> Cinnavalininate. 2 3-Hydroxyanthranilate + 4 Oxygen <=> Cinnavalininate + 2 Superoxide + 2 Hydrogen peroxide + 2 H+ (R02670, EC 1.11.1.6). Catalysed by catalase: katA (BRA0355).
* Nicotinate D-ribonucleotide <=> Nicotinate. Nicotinate D-ribonucleotide + Diphosphate + ADP + Orthophosphate <=> Nicotinate + 5-Phospho-alpha-D-ribose 1-diphosphate + ATP + H2O + H+ (R01724, EC 6.3.4.21). Catalysed by nicotinate phosphoribosyltransferase: pncB (BR0112).
* Nicotinate <=> Nicotinamide. Nicotinamide + H2O <=> Nicotinate + Ammonia (R01268, EC 3.5.1.19). Catalysed by nicotinamidase/pyrazinamidase: pncA (BR1464).
* Nicotinate D-ribonucleotide <=> Deamino-NAD+. Deamino-NAD+ + H2O <=> AMP + Nicotinate D-ribonucleotide (R03004, EC 3.6.1.22, 3.6.1.9). Catalysed by NAD+ diphosphatase: BR0036; nucleoside triphosphate diphosphatase: BR1067.
* Nicotinate D-ribonucleotide <=> Nicotinate D-ribonucleoside. Nicotinate D-ribonucleotide + H2O <=> Nicotinate D-ribonucleoside + Orthophosphate (R03346, EC 3.1.3.5). Catalysed by 5'/3'-nucleotidase: surE.
* NAD+ <=> NADP+. ATP + NAD+ <=> ADP + NADP+ (R00104, EC 2.7.1.23). Catalysed by NAD+ kinase: BR0937.
* NAD+ <=> NADP+. NADPH + NAD+ + H+ <=> NADP+ + NADH + H+ (R13176, EC 7.1.1.1). Catalysed by proton-translocating NAD(P)+ transhydrogenase subunit alpha: pntAB (BRA0972), pntA (BRA0973); proton-translocating NAD(P)+ transhydrogenase subunit beta: pntB (BRA0971).
* dGDP <=> dGTP. dGTP + Pyruvate <=> dGDP + Phosphoenolpyruvate (R01858, EC 2.7.1.40). Catalysed by pyruvate kinase: pyk.
* dGDP <=> dGMP. ATP + dGMP <=> ADP + dGDP (R02090, EC 2.7.4.8). Catalysed by guanylate kinase: gmk.
* dCDP <=> dCMP. ATP + dCMP <=> ADP + dCDP (R01665, EC 2.7.4.25). Catalysed by CMP/dCMP kinase: cmk.
* Links Enzyme N6-(lipoyl)lysine + 4-Methyl-2-oxopentanoate and [Dihydrolipoyllysine-residue (2-methylpropanoyl)transferase] S-(3-methylbutanoyl)dihydrolipoyllysine. 4-Methyl-2-oxopentanoate + Enzyme N6-(lipoyl)lysine <=> [Dihydrolipoyllysine-residue (2-methylpropanoyl)transferase] S-(3-methylbutanoyl)dihydrolipoyllysine + CO2 (R01702, EC 1.2.4.4). Catalysed by 2-oxoisovalerate dehydrogenase E1 component subunit alpha: BRA0524; 2-oxoisovalerate dehydrogenase E1 component subunit beta: BRA0525; 2-oxoisovalerate dehydrogenase E1 component: BRA0032.
* L-Alanine <=> D-Alanine (R00401, EC 5.1.1.1). Catalysed by alanine racemase: alr (BRA0923).
* 2,3-Dihydroxytoluene <=> 2-Hydroxy-6-keto-2,4-heptadienoate. 2,3-Dihydroxytoluene + Oxygen <=> 2-Hydroxy-6-keto-2,4-heptadienoate (R04089, EC 1.13.11.2). Catalysed by catechol 2,3-dioxygenase: BR0848.
* 4-Guanidinobutanamide <=> 4-Guanidinobutanoate. 4-Guanidinobutanamide + H2O <=> 4-Guanidinobutanoate + Ammonia (R03180, EC 3.5.1.4). Catalysed by amidase: BRA0099, BRA1103.
* D-Arginine <=> 5-Guanidino-2-oxopentanoate. D-Arginine + 2-Oxo acid <=> 5-Guanidino-2-oxopentanoate + D-Amino acid (R02924, EC 2.6.1.21). Catalysed by D-alanine transaminase: BRA0934.
* Indole <=> L-Tryptophan. L-Serine + Indole <=> L-Tryptophan + H2O (R00674, EC 4.2.1.20). Catalysed by tryptophan synthase alpha chain: trpA; tryptophan synthase beta chain: trpB.
* Pyridoxal phosphate <=> Pyridoxamine phosphate. Pyridoxamine phosphate + H2O + Oxygen <=> Pyridoxal phosphate + Ammonia + Hydrogen peroxide (R00277, EC 1.4.3.5). Catalysed by pyridoxamine 5'-phosphate oxidase: pdxH.
* Pyridoxamine phosphate <=> Pyridoxamine. ATP + Pyridoxamine <=> ADP + Pyridoxamine phosphate (R02493, EC 2.7.1.35). Catalysed by pyridoxine kinase: BR1830.
* 2-Dehydro-3-deoxy-D-gluconate <=> (4S)-4,6-Dihydroxy-2,5-dioxohexanoate. 2-Dehydro-3-deoxy-D-gluconate + NAD+ <=> (4S)-4,6-Dihydroxy-2,5-dioxohexanoate + NADH + H+ (R01542, EC 1.1.1.127). Catalysed by 2-dehydro-3-deoxy-D-gluconate 5-dehydrogenase: BRA0981.
* O-Phospho-L-serine <=> L-Cysteine. O-Phospho-L-serine + Hydrogen sulfide <=> L-Cysteine + Orthophosphate (R07274, EC 2.5.1.47). Catalysed by cysteine synthase: BR1053.
* Thiamine <=> 5-(2-Hydroxyethyl)-4-methylthiazole + 4-Amino-5-hydroxymethyl-2-methylpyrimidine. Thiamine + H2O <=> 4-Amino-5-hydroxymethyl-2-methylpyrimidine + 5-(2-Hydroxyethyl)-4-methylthiazole + H+ (R02133, EC 3.5.99.2). Catalysed by thiaminase (transcriptional activator TenA): BR0212.
* 4-Amino-5-aminomethyl-2-methylpyrimidine <=> 4-Amino-5-hydroxymethyl-2-methylpyrimidine. 4-Amino-5-aminomethyl-2-methylpyrimidine + H2O <=> 4-Amino-5-hydroxymethyl-2-methylpyrimidine + Ammonia (R09993, EC 3.5.99.2). Catalysed by thiaminase (transcriptional activator TenA): BR0212.
* dTTP <=> dTMP. dTTP + H2O <=> dTMP + Diphosphate (R11323, EC 3.6.1.9, 3.6.1.-). Catalysed by nucleoside triphosphate diphosphatase: BR1067; nucleoside triphosphate pyrophosphatase: maf-1, maf-2.
* Thymidine <=> dTMP. dTMP + H2O <=> Thymidine + Orthophosphate (R01569, EC 3.1.3.5, 3.1.3.89). Catalysed by 5'/3'-nucleotidase: surE; 5'-nucleotidase: BR0666.
* 7,8-Diaminononanoate <=> 8-Amino-7-(carboxyamino)nonanoate. 7,8-Diaminononanoate + CO2 <=> 8-Amino-7-(carboxyamino)nonanoate (R12933, EC 6.3.3.3). Catalysed by dethiobiotin synthetase: bioD.
* 3-Hydroxypimeloyl-CoA <=> 3-Oxopimeloyl-CoA. 3-Hydroxypimeloyl-CoA + NAD+ <=> 3-Oxopimeloyl-CoA + NADH + H+ (R05305, EC 1.1.1.35). Catalysed by 3-hydroxyacyl-CoA dehydrogenase / enoyl-CoA hydratase / 3-hydroxybutyryl-CoA epimerase: fadB.
* Biotin <=> Biotinyl-5'-AMP. ATP + Biotin <=> Diphosphate + Biotinyl-5'-AMP (R01074, EC 6.3.4.15). Catalysed by BirA family transcriptional regulator, biotin operon repressor / biotin---[acetyl-CoA-carboxylase] ligase: BR0816.
* Biotinyl-5'-AMP <=> Holo-[carboxylase]. Biotinyl-5'-AMP + Apo-[carboxylase] <=> AMP + Holo-[carboxylase] (R05145, EC 6.3.4.15). Catalysed by BirA family transcriptional regulator, biotin operon repressor / biotin---[acetyl-CoA-carboxylase] ligase: BR0816.
* (S)-Ureidoglycine <=> (S)-Ureidoglycolate. (S)-Ureidoglycine + H2O <=> (S)-Ureidoglycolate + Ammonia (R05554, EC 3.5.3.26). Catalysed by (S)-ureidoglycine aminohydrolase: BR0346.
* (S)-Ureidoglycolate <=> Urea. (S)-Ureidoglycolate <=> Glyoxylate + Urea (R00776, EC 4.3.2.3). Catalysed by ureidoglycolate lyase: BR0507.
* Urea <=> HCO3-. Urea + 2 H2O <=> HCO3- + 2 Ammonia (R13420, EC 3.5.1.5). Catalysed by urease subunit alpha: ureC-1 (BR0270), ureC-2 (BR1358); urease subunit beta: ureB-1 (BR0269), ureB-2 (BR1357); urease subunit gamma: ureA-1 (BR0268), ureA-2 (BR1356).
* HCO3- <=> CO2. HCO3- + H+ <=> CO2 + H2O (R10092, EC 4.2.1.1). Catalysed by carbonic anhydrase: BR1829, BRA0788; carbonic anhydrase: BR1260.
* 4a-Hydroxytetrahydrobiopterin <=> Dihydrobiopterin. 4a-Hydroxytetrahydrobiopterin <=> Dihydrobiopterin + H2O (R04734, EC 4.2.1.96). Catalysed by 4a-hydroxytetrahydrobiopterin dehydratase: phhB (BR0082).

This pathway is Metabolic pathways - Brucella suis 1330.
KEGG pathway bms01100
